SRR9219851.asm1 (Gibbons-Lab/2021_microbiome_course_data): Aromatic Acid Breakdown
Organism: an organism or community that the file does not name
4 reactions and 7 genes.
The model file names no subsystems; reactions are grouped by the subsystem or pathway that their identifiers have in BiGG, VMH, KEGG or MetaCyc, so a group may be only a fragment of its pathway.

1. HPA permease
   3 Hydroxyphenylacetic acid C8H8O3 [periplasm] + H+ [periplasm] => 3 Hydroxyphenylacetic acid C8H8O3 [cytosol] + H+ [cytosol]
   Genes: k141_21_22
   MetaNetX MNXR94898

2. HPA monooxygenase, EC 1.14.13.3, 1.14.14.9
   3 Hydroxyphenylacetic acid C8H8O3 + H+ + NADH + O2 => 3-4-Dihydroxyphenylacetate + H2O + NAD+  (cytosol)
   Genes: k141_158_48
   KEGG R03299; MetaNetX MNXR94899

3. OPET decarboxylase
   5-Carboxy-2-oxohept-3-enedioate + H+ => 2-Hydroxyhepta-2-4-dienedioate + CO2  (cytosol)
   Genes: k141_37_11
   MetaNetX MNXR142617

4. Phenylacetic acid transport via outer membrane porin
   Phenylacetic acid [extracellular space] <=> Phenylacetic acid [periplasm]
   Genes: k141_148_11 or k141_200_1 or k141_21_5 or k141_235_40
   MetaNetX MNXR102320